Streptomycin biosynthesis in an organism or community that the file does not name
Subsystem of Bacteroides_52 (cgj-tang/MAMBO_MCMC_run), a genome-scale metabolic model of an organism or community that the file does not name. It holds 6 reactions and 12 genes.
The model file names no subsystems; reactions are grouped by the subsystem or pathway that their identifiers have in BiGG, VMH, KEGG or MetaCyc, so a group may be only a fragment of its pathway.

1. dTTP:alpha-D-glucose-1-phosphate thymidylyltransferase (rxn01675_c0), EC 2.7.7.24
   Glucose-1-phosphate + TTP ⇌ PPi + dTDPglucose  (cytosol_0)
   Genes: (kb|g.3043.peg.1737) or (kb|g.3043.peg.3729)

2. dTDPglucose 4,6-hydro-lyase (rxn01997_c0), EC 4.2.1.46
   dTDPglucose → H2O + dTDP-4-oxo-6-deoxy-D-glucose  (cytosol_0)
   Genes: (kb|g.3043.peg.3855) or (kb|g.3043.peg.3404) or (kb|g.3043.peg.2493) or (kb|g.3043.peg.3053)

3. dTDP-4-dehydro-6-deoxy-D-glucose 3,5-epimerase (rxn02000_c0), EC 5.1.3.13
   dTDP-4-oxo-6-deoxy-D-glucose ⇌ dTDP-4-oxo-L-rhamnose  (cytosol_0)
   Genes: (kb|g.3043.peg.3686) or (kb|g.3043.peg.1590)

4. dTDP-6-deoxy-L-mannose:NADP+ 4-oxidoreductase (rxn02003_c0), EC 1.1.1.133
   NADP + dTDP-rhamnose ⇌ NADPH + H+ + dTDP-4-oxo-L-rhamnose  (cytosol_0)
   Genes: (kb|g.3043.peg.1815) or (kb|g.3043.peg.3317)

5. 1D-myo-Inositol 3-phosphate phosphahydrolase (rxn00883_c0), EC 3.1.3.25
   H2O + Inositol 3-phosphate → Phosphate + H+ + L-Inositol  (cytosol_0)
   Genes: kb|g.3043.peg.503

6. ATP:D-glucose 6-phosphotransferase (rxn00216_c0), EC 2.7.1.1, 2.7.1.2
   ATP + D-Glucose ⇌ ADP + D-glucose-6-phosphate  (cytosol_0)
   Genes: kb|g.3043.peg.1226